AGORA2 Shigella flexneri VA 6: Purine synthesis
Organism: Shigella flexneri VA 6
13 reactions and 12 genes.

1. adenylsuccinate lyase (ADSL1r), EC 4.3.2.2
   N6-(1,2-Dicarboxyethyl)-AMP ⇌ AMP + Fumarate  (cytosol)
   Genes: SFVA6_RS13710

2. adenylosuccinate lyase (ADSL2r), EC 4.3.2.2
   (S)-2-[5-Amino-1-(5-phospho-D-ribosyl)imidazole-4-carboxamido]succinate ⇌ 5-Amino-1-(5-Phospho-D-ribosyl)imidazole-4-carboxamide + Fumarate  (cytosol)
   Genes: SFVA6_RS13710

3. Phosphoribosylaminoimidazolecarboxamide Formyltransferase (AICART), EC 2.1.2.3
   10-Formyltetrahydrofolate + 5-Amino-1-(5-Phospho-D-ribosyl)imidazole-4-carboxamide ⇌ 5-Formamido-1-(5-phospho-D-ribosyl)imidazole-4-carboxamide + 5,6,7,8-Tetrahydrofolate  (cytosol)
   Genes: 766145.3.49_12.peg

4. IMP Cyclohydrolase (IMPC), EC 2.1.2.3, 3.5.4.10
   H2O + IMP ⇌ 5-Formamido-1-(5-phospho-D-ribosyl)imidazole-4-carboxamide  (cytosol)
   Genes: 766145.3.49_12.peg

5. Glutamine Phosphoribosyldiphosphate Amidotransferase (GLUPRT), EC 2.4.2.14
   L-glutamine + H2O + 5-Phospho-alpha-D-ribose 1-diphosphate → L-glutamate + Diphosphate + 5-Phospho-beta-D-ribosylamine  (cytosol)
   Genes: 766145.3.3173.peg

6. phosphoribosylglycinamide synthetase (PRAGS), EC 6.3.4.13
   ATP + Glycine + 5-Phospho-beta-D-ribosylamine → ADP + N1-(5-Phospho-D-ribosyl)glycinamide + H+ + phosphate  (cytosol)
   Genes: 766145.3.48.peg

7. phosphoribosylglycinamide formyltransferase, irreversible (GARFTi), EC 2.1.2.2
   10-Formyltetrahydrofolate + N1-(5-Phospho-D-ribosyl)glycinamide → N2-Formyl-N1-(5-phospho-D-ribosyl)glycinamide + H+ + 5,6,7,8-Tetrahydrofolate  (cytosol)
   Genes: 766145.3.2498_4.peg or 766145.3.3352_3.peg

8. Phosphoribosylformylglycinamidine Synthase (PRFGS), EC 6.3.5.3
   ATP + N2-Formyl-N1-(5-phospho-D-ribosyl)glycinamide + L-glutamine + H2O → ADP + 2-(Formamido)-N1-(5-phospho-D-ribosyl)acetamidine + L-glutamate + H+ + phosphate  (cytosol)
   Genes: 766145.3.3433_5_6.peg or 766145.3.3433_5_6.peg

9. phosphoribosylaminoimidazole synthase (PRAIS), EC 6.3.3.1
   ATP + 2-(Formamido)-N1-(5-phospho-D-ribosyl)acetamidine → ADP + 5-amino-1-(5-phospho-D-ribosyl)imidazole + 2 H+ + phosphate  (cytosol)
   Genes: 766145.3.3351_8.peg

10. Phosphoribosylaminoimidazole carboxylase (AIRC4), EC 4.1.1.21
   5-amino-1-(5-phospho-D-ribosyl)imidazole + ATP + Bicarbonate → 5-amino-1-(5-phospho-D-ribosyl)imidazole-4-carboxylate + ADP + H+ + phosphate  (cytosol)
   Genes: 766145.3.886_15.peg

11. phosphoribosylaminoimidazolesuccinocarboxamide synthase (PRASCSi), EC 6.3.2.6
   5-amino-1-(5-phospho-D-ribosyl)imidazole-4-carboxylate + L-aspartate + ATP → (S)-2-[5-Amino-1-(5-phospho-D-ribosyl)imidazole-4-carboxamido]succinate + ADP + H+ + phosphate  (cytosol)
   Genes: 766145.3.3323_10.peg

12. GAR transformylase-T (GART), EC 2.1.2.-
   ATP + Formate + N1-(5-Phospho-D-ribosyl)glycinamide → ADP + N2-Formyl-N1-(5-phospho-D-ribosyl)glycinamide + H+ + phosphate  (cytosol)
   Genes: SFVA6_RS10695

13. Insosine Kinase (INSK), EC 2.7.1.73
   ATP + Inosine → ADP + H+ + IMP  (cytosol)
   Genes: SFVA6_RS17175